# Glycerol Metabolism (SMP0442527)

Organism: Bacteroides sp. 9_1_42FAA
Category: Metabolite Pathway / Metabolic
Propagated by homology from SMP0000931

## Summary
Glycerol metabolism starts with glycerol is introduced into the cytoplasm through a glycerol channel GlpF Glycerol is then phosphorylated through an ATP mediated glycerol kinase resulting in a Glycerol 3-phosphate. This compound can also be obtained through a glycerophosphodiester reacting with water through a glycerophosphoryl diester phosphodiesterase or it can also be introduced into the cytoplasm through a glycerol-3-phosphate:phosphate antiporter. Glycerol 3-phosphate is then metabolized into a dihydroxyacetone phosphate in both aerobic or anaerobic conditions. In anaerobic conditions the metabolism is done through the reaction of glycerol 3-phosphate with a menaquinone mediated by a glycerol-3-phosphate dehydrogenase protein complex. In aerobic conditions, the metabolism is done through the reaction of glycerol 3-phosphate with ubiquinone mediated by a glycerol-3-phosphate dehydrogenase [NAD(P]+]. Dihydroxyacetone phosphate is then introduced into the fructose metabolism by turning a dihydroxyacetone into an isomer through a triosephosphate isomerase resulting in a D-glyceraldehyde 3-phosphate which in turn reacts with a phosphate through a NAD dependent Glyceraldehyde 3-phosphate dehydrogenase resulting in a glyceric acid 1,3-biphosphate. This compound is desphosphorylated by a phosphoglycerate kinase resulting in a 3-phosphoglyceric acid.This compound in turn can either react with a 2,3-bisphosphoglycerate-independent phosphoglycerate mutase or a 2,3-bisphosphoglycerate-independent phosphoglycerate mutase resulting in a 2-phospho-D-glyceric acid. This compound interacts with an enolase resulting in a phosphoenolpyruvic acid and water. Phosphoenolpyruvic acid can react either through a AMP driven phosphoenoylpyruvate synthase or a ADP driven pyruvate kinase protein complex resulting in a pyruvic acid. Pyruvic acid reacts with CoA through a NAD driven pyruvate dehydrogenase complex resulting in a carbon dioxide and a Acetyl-CoA which gets incorporated into the TCA cycle pathway.